One subsystem of AGORA2 Staphylococcus epidermidis UC7032, a genome-scale metabolic model of Staphylococcus epidermidis UC7032, version 2.01: 177 reactions and 67 genes (part 2 of 2).

88. isohexadecanoyl-glycerol-3-phosphate O-acyltransferase, EC 2.3.1.15
   Glycerol 3-phosphate + H+ + fa6coa,Iso-C16:0 CoA Isohexadecanoyl-CoA -> 1-isohexadecanoyl-sn-glycerol 3-phosphate (14-methyl-pentadecanoyl, iso-C16) + CoA  (cytosol)
   Genes: plsY [WP_002439653.1] or (L086_RS08095 and L086_RS03590)

89. isohexadecanoyl-1-acylglycerol-3-phosphate O-acyltransferase, EC 2.3.1.51
   1-isohexadecanoyl-sn-glycerol 3-phosphate (14-methyl-pentadecanoyl, iso-C16) + fa6coa,Iso-C16:0 CoA Isohexadecanoyl-CoA -> CoA + H+ + 1,2-diisohexadecanoyl-sn-glycerol 3-phosphate (14-methyl-pentadecanoyl, iso-C16)  (cytosol)
   Genes: L086_RS05135 or WP_002446687.1

90. isohexadecanoyl-phosphatidate cytidylyltransferase, EC 2.7.7.41
   CTP + H+ + 1,2-diisohexadecanoyl-sn-glycerol 3-phosphate (14-methyl-pentadecanoyl, iso-C16) -> CDP-1,2-diisohexadecanoylglycerol (14-methyl-pentadecanoyl, iso-C16) + Diphosphate  (cytosol)
   Genes: L086_RS03435 or EQW00_RS07940 [WP_001829499.1]

91. isohexadecanoyl-CDPdiacylglycerolsn-glycerol-3-phosphate 3-phosphatidyltransferase, EC 2.7.8.5
   CDP-1,2-diisohexadecanoylglycerol (14-methyl-pentadecanoyl, iso-C16) + Glycerol 3-phosphate -> CMP + H+ + Phosphatidylglycerophosphate (14-methylpentadecanoyl, iso-C16)  (cytosol)
   Genes: WP_002446313.1 or L086_RS03325

92. isoheptadecanoyl-glycerol-3-phosphate O-acyltransferase, EC 2.3.1.15
   Glycerol 3-phosphate + fa11coa, Iso-C17:0 CoA Isoheptadecanoyl-CoA -> 1-isoheptadecanoyl-sn-glycerol 3-phosphate (15-methyl-hexadecanoyl, iso-C17) + CoA  (cytosol)
   Genes: plsY [WP_002439653.1] or (L086_RS08095 and L086_RS03590)

93. isoheptadecanoyl-1-acylglycerol-3-phosphate O-acyltransferase, EC 2.3.1.51
   1-isoheptadecanoyl-sn-glycerol 3-phosphate (15-methyl-hexadecanoyl, iso-C17) + fa11coa, Iso-C17:0 CoA Isoheptadecanoyl-CoA -> CoA + 1,2-diisoheptadecanoyl-sn-glycerol 3-phosphate (15-methyl-hexadecanoyl, iso-C17)  (cytosol)
   Genes: L086_RS05135 or WP_002446687.1

94. isoheptadecanoyl-phosphatidate cytidylyltransferase, EC 2.7.7.41
   CTP + H+ + 1,2-diisoheptadecanoyl-sn-glycerol 3-phosphate (15-methyl-hexadecanoyl, iso-C17) -> CDP-1,2-diisoheptadecanoylglycerol (15-methyl-hexadecanoyl, iso-C17) + Diphosphate  (cytosol)
   Genes: EQW00_RS07940 [WP_001829499.1] or L086_RS03435

95. isoheptadecanoyl-CDPdiacylglycerolsn-glycerol-3-phosphate 3-phosphatidyltransferase, EC 2.7.8.5
   CDP-1,2-diisoheptadecanoylglycerol (15-methyl-hexadecanoyl, iso-C17) + Glycerol 3-phosphate -> CMP + H+ + Phosphatidylglycerophosphate (15-methyl-hexadecanoyl, iso-C17)  (cytosol)
   Genes: WP_002446313.1 or L086_RS03325

96. isoheptadecanoyl-Phosphatidylglycerophosphate phosphohydrolase, EC 3.1.3.27
   H2O + Phosphatidylglycerophosphate (15-methyl-hexadecanoyl, iso-C17) -> Phosphatidylglycerol (15-methyl-hexadecanoyl, iso-C17) + phosphate  (cytosol)

97. isoheptadecanoyl-CDPdiacylglycerol-serine O-phosphatidyltransferase, EC 2.7.8.8
   CDP-1,2-diisoheptadecanoylglycerol (15-methyl-hexadecanoyl, iso-C17) + L-serine -> CMP + H+ + Phosphatidylserine (15-methyl-hexadecanoyl, iso-C17)  (cytosol)

98. isoheptadecanoyl-phosphatidylserine decarboxylase, EC 4.1.1.65
   H+ + Phosphatidylserine (15-methyl-hexadecanoyl, iso-C17) -> CO2 + Phosphatidylethanolamine (15-methyl-hexadecanoyl, iso-C17)  (cytosol)

99. isoheptadecanoyl-phosphatidic acid phosphatase, EC 3.1.3.4
   H2O + 1,2-diisoheptadecanoyl-sn-glycerol 3-phosphate (15-methyl-hexadecanoyl, iso-C17) -> 1,2-Diisoheptadecanoyl-sn-glycerol + phosphate  (cytosol)

100. isoheptadecanoyl-Diacylglycerol kinase, EC 2.7.1.107
   1,2-Diisoheptadecanoyl-sn-glycerol + ATP -> ADP + H+ + 1,2-diisoheptadecanoyl-sn-glycerol 3-phosphate (15-methyl-hexadecanoyl, iso-C17)  (cytosol)
   Genes: WP_002447454.1 or L086_RS01235 or WP_002446556.1

101. glycerol-3-phosphate cytidylyltransferase, EC 2.7.7.39
   CTP + Glycerol 3-phosphate + H+ -> CDPglycerol + Diphosphate  (cytosol)
   Genes: L086_RS10975 or tagD [WP_001833002.1]

102. Glycerol-3-Phosphate Dehydrogenase (NAD), EC 1.1.1.94
   Glycerol 3-phosphate + NAD+ <-> Dihydroxyacetone phosphate + H+ + NADH  (cytosol)
   Genes: L086_RS10505 or L086_RS10505

103. Alkaline Phosphatase, EC 3.1.3.1
   Dihydroxyacetone phosphate + H2O -> glycerone + phosphate  (cytosol)
   Genes: WP_038812714.1 or WP_038812679.1 or L086_RS06400

104. glycerol-3-phosphate dehydrogenase (NADP), EC 1.1.1.94
   Glycerol 3-phosphate + NADP+ -> Dihydroxyacetone phosphate + H+ + NADPH  (cytosol)
   Genes: L086_RS10505 or L086_RS10505

105. glycerol-3-phosphate dehydrogenase (ubiquinone-8), EC 1.1.99.5
   Glycerol 3-phosphate + Ubiquinone-8 -> Dihydroxyacetone phosphate + Ubiquinol-8  (cytosol)
   Genes: WP_002484620.1 or WP_002446477.1 or WP_002446326.1

106. glycerol-3-phosphate dehydrogenase (menaquinone-8), EC 1.1.99.5
   Glycerol 3-phosphate + Menaquinone 8 -> Dihydroxyacetone phosphate + Menaquinol 8  (cytosol)
   Genes: L086_RS03235

107. glycerol-3-phosphate dehydrogenase (demethylmenaquinone-8), EC 1.1.99.5
   2-Demethylmenaquinone 8 + Glycerol 3-phosphate -> 2-Demethylmenaquinol 8 + Dihydroxyacetone phosphate  (cytosol)
   Genes: L086_RS03235

108. glycerol 3 phosphate dehydrogenase FAD irreversible
   FAD + Glycerol 3-phosphate -> Dihydroxyacetone phosphate + FADH2  (cytosol)
   Genes: L086_RS03235 or (WP_002484620.1 or WP_002446326.1 or WP_002446477.1)

109. Glycerophosphodiester glycerophosphohydrolase
   Glycerophosphodiester + H2O <-> Glycerol 3-phosphate + H+ + alcohol  (cytosol)
   Genes: WP_002446681.1 or WP_038812525.1 or WP_038812798.1

110. Phosphatidylserine syntase (n-C18:0), EC 2.7.8.8
   CDP-1,2-dioctadecanoylglycerol + L-serine -> CMP + H+ + phosphatidylserine (dioctadecanoyl, n-C18:0)  (cytosol)

111. Phosphatidylserine decarboxylase (n-C18:0), EC 4.1.1.65
   H+ + phosphatidylserine (dioctadecanoyl, n-C18:0) -> CO2 + phosphatidylethanolamine (dioctadecanoyl, n-C18:0)  (cytosol)

112. anteisopentadecanoyl-UDP-glucosyltransferase (monoglucosyl)
   1,2-Dianteisopentadecanoyl-sn-glycerol + UDPglucose <-> H+ + Monoglucosyl-1,2 dianteisopentadecanoylglycerol + UDP  (cytosol)
   Genes: L086_RS04020

113. anteisopentadecanoyl-UDP-glucosyltransferase (diglucosyl)
   Monoglucosyl-1,2 dianteisopentadecanoylglycerol + UDPglucose <-> Diglucosyl-1,2 dianteisopentadecanoylglycerol + H+ + UDP  (cytosol)
   Genes: L086_RS04020

114. N-Acyl-L-amino-acid amidohydrolase
   N-Acyl-L-amino acid + H2O <-> R total + H+ + L-2-Amino acid  (cytosol)
   Genes: WP_002458109.1 or WP_038813121.1

115. 1,2-Diacyl-3-beta-D-galactosyl-sn-glycerol acylhydrolase
   D-Galactosyldiacylglycerol + 2 H2O <-> Galactosylglycerol + 2 R total + 2 H+  (cytosol)
   Genes: L086_RS02685 or L086_RS02845

116. apolipoprotein N acyl transferase, EC 2.3.1.-
   Acetyl-CoA + H2O + 2,3,4,5-Tetrahydrodipicolinate <-> N Acetyl L 2 amino 6 oxopimelate + CoA  (cytosol)
   Genes: 1327991.3.1437.peg

117. 6-carboxyhexanoate-CoA ligase, EC 6.2.1.14
   ATP + CoA + Pimelate -> AMP + Pimeloyl-CoA + Diphosphate  (cytosol)

118. CTP:D-fructose-6-phosphate 1-phosphotransferase
   CTP + D-Fructose 6-phosphate <-> CDP + D-Fructose 1,6-bisphosphate + H+  (cytosol)
   Genes: L086_RS02520 or L086_RS02525 or WP_002456016.1

119. diacylglycerol kinase (n-C12:0), EC 2.7.1.107
   1,2-Diacyl-sn-glycerol (didodecanoyl, n-C12:0) + ATP -> ADP + H+ + 1,2-didodecanoyl-sn-glycerol 3-phosphate  (cytosol)
   Genes: WP_002446556.1 or WP_002447454.1 or L086_RS01235

120. diacylglycerol kinase (n-C14:0), EC 2.7.1.107
   1,2-Diacyl-sn-glycerol (ditetradecanoyl, n-C14:0) + ATP -> ADP + H+ + 1,2-ditetradecanoyl-sn-glycerol 3-phosphate  (cytosol)
   Genes: L086_RS01235 or WP_002447454.1 or WP_002446556.1

121. diacylglycerol kinase (n-C14:1), EC 2.7.1.107
   1,2-Diacyl-sn-glycerol (ditetradec-7-enoyl, n-C14:1) + ATP -> ADP + H+ + 1,2-ditetradec-7-enoyl-sn-glycerol 3-phosphate  (cytosol)
   Genes: WP_002446556.1 or L086_RS01235 or WP_002447454.1

122. diacylglycerol kinase (n-C16:0), EC 2.7.1.107
   1,2-Diacyl-sn-glycerol (dihexadecanoyl, n-C16:0) + ATP -> ADP + H+ + 1,2-dihexadecanoyl-sn-glycerol 3-phosphate  (cytosol)
   Genes: L086_RS01235 or WP_002447454.1 or WP_002446556.1

123. diacylglycerol kinase (n-C16:1), EC 2.7.1.107
   1,2-Diacyl-sn-glycerol (dihexadec-9-enoyl, n-C16:1) + ATP -> ADP + H+ + 1,2-dihexadec-9-enoyl-sn-glycerol 3-phosphate  (cytosol)
   Genes: L086_RS01235 or WP_002447454.1 or WP_002446556.1

124. diacylglycerol kinase (n-C18:1), EC 2.7.1.107
   1,2-Diacyl-sn-glycerol (dioctadec-11-enoyl, n-C18:1) + ATP -> ADP + H+ + 1,2-dioctadec-11-enoyl-sn-glycerol 3-phosphate  (cytosol)
   Genes: WP_002446556.1 or WP_002447454.1 or L086_RS01235

125. Ethanolamine-Phosphate Cytidylyltransferase, EC 2.7.7.14
   (2-Aminoethyl)phosphonate + CTP + H+ -> CMP-2-aminoethylphosphonate + Diphosphate  (cytosol)
   Genes: L086_RS01355

126. Glycerol 1,2-cyclic phosphate 2-glycerophosphohydrolase
   Glycerol 1,2-cyclic phosphate + H2O <-> DL-Glyceryl 1-phosphate  (cytosol)
   Genes: WP_038812525.1 or WP_002446681.1 or WP_038812798.1

127. Glycerophosphodiester Phosphodiesterase (Glycerophosphocholine), EC 3.1.4.2, 3.1.4.46
   sn-Glycero-3-phosphocholine + H2O -> Choline + Glycerol 3-phosphate + H+  (cytosol)
   Genes: (L086_RS08140 or L086_RS05105) or L086_RS04930 or (WP_002446681.1 or WP_038812525.1 or WP_038812798.1)

128. Choline dehydrogenase (NADP)
   Choline + NADP+ <-> betaine aldehyde + H+ + NADPH  (cytosol)
   Genes: L086_RS08700 or WP_002500882.1 or L086_RS11155 or WP_002458223.1

129. Choline Kinase, EC 2.7.1.32
   ATP + Choline -> ADP + choline phosphate(1-) + H+  (cytosol)
   Genes: L086_RS04610 or WP_002445774.1

130. Phosphatidylcholine:Sterol O-Acyltransferase, EC 2.3.1.43
   cholesterol + Phosphatidylcholine -> lysophosphatidylcholine + cholesterol ester  (cytosol)
   Genes: L086_RS04400 or WP_002458442.1

131. Lysolecithin 2,3-acylmutase
   2-Acyl-Sn-Glycero-3-Phosphocholine <-> lysophosphatidylcholine  (cytosol)
   Genes: L086_RS00425 or L086_RS05960 or WP_002447825.1

132. Lysoplasmalogen Ethanolamine Phosphohydrolase, EC 3.1.4.38
   1-(1-Alkenyl)-Sn-Glycero-3-Phosphoethanolamine + H2O -> 1-(1-Alkenyl)-Sn-Glycerol + O-phosphonatoethanaminium(1-) + H+  (cytosol)
   Genes: WP_038812754.1

133. Phosphoethanolamine Cytidyltransferase, EC 2.7.7.14
   CTP + O-phosphonatoethanaminium(1-) + H+ -> CDP-ethanolamine(1-) + Diphosphate  (cytosol)
   Genes: L086_RS01355

134. Alkyl Acylglycerol Phosphoethanolamine Transferase
   1-alkyl 2-acylglycerol + CDP-ethanolamine(1-) + H+ -> 1-alkyl 2-acylglycerol 3-phosphoethanolamine + CMP + H2O  (cytosol)
   Genes: WP_002446226.1 or L086_RS03820

135. S-Adenosyl-L-Methionine:Ethanolamine-Phosphate N-Methyltransferase, EC 2.1.1.103
   S-Adenosyl-L-methionine + O-phosphonatoethanaminium(1-) <-> N-methylethanolaminium phosphate(1-) + S-Adenosyl-L-homocysteine + H+  (cytosol)
   Genes: WP_038812602.1

136. CTP:N-methylethanolamine-phosphate cytidylyltransferase
   N-methylethanolaminium phosphate(1-) + CTP + H+ <-> CDP-N-methylethanolamine + Diphosphate  (cytosol)
   Genes: WP_038813061.1 or L086_RS02495

137. anteisopentadecanoyl-Diacylglycerol kinase, EC 2.7.1.107
   1,2-Dianteisopentadecanoyl-sn-glycerol + ATP -> ADP + H+ + 1,2-dianteisopentadecanoyl-sn-glycerol 3-phosphate (12-methyl-tetradecanoyl, anteiso-C15)  (cytosol)
   Genes: WP_002447454.1 or L086_RS01235 or WP_002446556.1

138. isohexadecanoyl-Diacylglycerol kinase, EC 2.7.1.107
   1,2-Diisohexadecanoyl-sn-glycerol + ATP -> ADP + H+ + 1,2-diisohexadecanoyl-sn-glycerol 3-phosphate (14-methyl-pentadecanoyl, iso-C16)  (cytosol)
   Genes: L086_RS01235 or WP_002447454.1 or WP_002446556.1

139. isopentadecanoyl-Diacylglycerol kinase, EC 2.7.1.107
   1,2-Diisopentadecanoyl-sn-glycerol + ATP -> ADP + H+ + 1,2-diisopentadecanoyl-sn-glycerol 3-phosphate (13-methyl-tetradecanoyl, iso-C15)  (cytosol)
   Genes: WP_002446556.1 or L086_RS01235 or WP_002447454.1

140. isotetradecanoyl-Diacylglycerol kinase, EC 2.7.1.107
   1,2-Diisotetradecanoyl-sn-glycerol + ATP -> ADP + H+ + 1,2-diisotetradecanoyl-sn-glycerol 3-phosphate (12-methyl-tridecanoyl, iso-C14)  (cytosol)
   Genes: WP_002447454.1 or L086_RS01235 or WP_002446556.1

141. Lysophospholipase L1 (2-acylglycerophosphoethanolamine, n-C12:0), EC 3.1.1.5
   1-Acyl-sn-glycero-3-phosphoethanolamine (n-C12:0) + H2O -> laurate + sn-Glycero-3-phosphoethanolamine + H+  (cytosol)
   Genes: WP_002446716.1 or L086_RS05290 or WP_038812983.1 or L086_RS03230

142. Glycerophosphodiester phosphodiesterase (Glycerophosphoethanolamine), EC 3.1.4.46
   sn-Glycero-3-phosphoethanolamine + H2O -> Ethanolamine + Glycerol 3-phosphate + H+  (cytosol)
   Genes: (L086_RS08140 or L086_RS05105) or L086_RS04930 or (WP_002446681.1 or WP_038812525.1 or WP_038812798.1)

143. Lysophospholipase L1 (2-acylglycerophosphoethanolamine, n-C14:0), EC 3.1.1.5
   1-Acyl-sn-glycero-3-phosphoethanolamine (n-C14:0) + H2O -> sn-Glycero-3-phosphoethanolamine + H+ + tetradecanoate (n-C14:0)  (cytosol)
   Genes: L086_RS03230 or WP_038812983.1 or WP_002446716.1 or L086_RS05290

144. Lysophospholipase L1 (2-acylglycerophosphoethanolamine, n-C14:1), EC 3.1.1.5
   1-Acyl-sn-glycero-3-phosphoethanolamine (n-C14:1) + H2O -> sn-Glycero-3-phosphoethanolamine + H+ + tetradecenoate (n-C14:1)  (cytosol)
   Genes: WP_038812983.1 or L086_RS03230 or WP_002446716.1 or L086_RS05290

145. Lysophospholipase L1 (2-acylglycerophosphoethanolamine, n-C16:0), EC 3.1.1.5
   1-Acyl-sn-glycero-3-phosphoethanolamine (n-C16:0) + H2O -> sn-Glycero-3-phosphoethanolamine + H+ + Hexadecanoate (n-C16:0)  (cytosol)
   Genes: L086_RS03230 or WP_038812983.1 or L086_RS05290 or WP_002446716.1

146. Lysophospholipase L1 (2-acylglycerophosphoethanolamine, n-C16:1), EC 3.1.1.5
   1-Acyl-sn-glycero-3-phosphoethanolamine (n-C16:1) + H2O -> sn-Glycero-3-phosphoethanolamine + H+ + Hexadecenoate (n-C16:1)  (cytosol)
   Genes: L086_RS05290 or WP_002446716.1 or WP_038812983.1 or L086_RS03230

147. Lysophospholipase L1 (2-acylglycerophosphoethanolamine, n-C18:0), EC 3.1.1.5
   1-Acyl-sn-glycero-3-phosphoethanolamine (n-C18:0) + H2O -> sn-Glycero-3-phosphoethanolamine + H+ + octadecanoate (n-C18:0)  (cytosol)
   Genes: WP_038812983.1 or L086_RS03230 or L086_RS05290 or WP_002446716.1

148. Lysophospholipase L1 (2-acylglycerophosphoethanolamine, n-C18:1), EC 3.1.1.5
   1-Acyl-sn-glycero-3-phosphoethanolamine (n-C18:1) + H2O -> sn-Glycero-3-phosphoethanolamine + H+ + octadecenoate (n-C18:1)  (cytosol)
   Genes: WP_038812983.1 or L086_RS03230 or L086_RS05290 or WP_002446716.1

149. Lysophospholipase L1 (2-acylglycerophosphoglycerol, n-C12:0), EC 3.1.1.5
   1-Acyl-sn-glycero-3-phosphoglycerol (n-C12:0) + H2O -> laurate + Glycerophosphoglycerol + H+  (cytosol)
   Genes: WP_038812983.1 or L086_RS03230 or L086_RS05290 or WP_002446716.1

150. Glycerophosphodiester phosphodiesterase (Glycerophosphoglycerol), EC 3.1.4.46
   Glycerophosphoglycerol + H2O -> Glycerol 3-phosphate + Glycerol + H+  (cytosol)
   Genes: (L086_RS08140 or L086_RS05105) or L086_RS04930

151. Lysophospholipase L1 (2-acylglycerophosphoglycerol, n-C14:0), EC 3.1.1.5
   1-Acyl-sn-glycero-3-phosphoglycerol (n-C14:0) + H2O -> Glycerophosphoglycerol + H+ + tetradecanoate (n-C14:0)  (cytosol)
   Genes: WP_038812983.1 or L086_RS03230 or WP_002446716.1 or L086_RS05290

152. Lysophospholipase L1 (2-acylglycerophosphoglycerol, n-C14:1), EC 3.1.1.5
   1-Acyl-sn-glycero-3-phosphoglycerol (n-C14:1) + H2O -> Glycerophosphoglycerol + H+ + tetradecenoate (n-C14:1)  (cytosol)
   Genes: WP_002446716.1 or L086_RS05290 or L086_RS03230 or WP_038812983.1

153. Lysophospholipase L1 (2-acylglycerophosphoglycerol, n-C16:0), EC 3.1.1.5
   1-Acyl-sn-glycero-3-phosphoglycerol (n-C16:0) + H2O -> Glycerophosphoglycerol + H+ + Hexadecanoate (n-C16:0)  (cytosol)
   Genes: WP_002446716.1 or L086_RS05290 or WP_038812983.1 or L086_RS03230

154. Lysophospholipase L1 (2-acylglycerophosphoglycerol, n-C16:1), EC 3.1.1.5
   1-Acyl-sn-glycero-3-phosphoglycerol (n-C16:1) + H2O -> Glycerophosphoglycerol + H+ + Hexadecenoate (n-C16:1)  (cytosol)
   Genes: WP_038812983.1 or L086_RS03230 or WP_002446716.1 or L086_RS05290

155. Lysophospholipase L1 (2-acylglycerophosphoglycerol, n-C18:0), EC 3.1.1.5
   1-Acyl-sn-glycero-3-phosphoglycerol (n-C18:0) + H2O -> Glycerophosphoglycerol + H+ + octadecanoate (n-C18:0)  (cytosol)
   Genes: WP_038812983.1 or L086_RS03230 or WP_002446716.1 or L086_RS05290

156. Lysophospholipase L1 (2-acylglycerophosphoglycerol, n-C18:1), EC 3.1.1.5
   1-Acyl-sn-glycero-3-phosphoglycerol (n-C18:1) + H2O -> Glycerophosphoglycerol + H+ + octadecenoate (n-C18:1)  (cytosol)
   Genes: L086_RS05290 or WP_002446716.1 or L086_RS03230 or WP_038812983.1

157. Lysophospholipase L2 (2-acylglycerophosphotidate, n-C12:0), EC 3.1.1.5
   2-dodecanoyl-sn-glycerol 3-phosphate + H2O -> laurate + Glycerol 3-phosphate + 2 H+  (cytosol)
   Genes: WP_002446716.1 or L086_RS05290 or L086_RS03230 or WP_038812983.1

158. Lysophospholipase L2 (2-acylglycerophosphotidate, n-C14:0), EC 3.1.1.5
   2-tetradecanoyl-sn-glycerol 3-phosphate + H2O -> Glycerol 3-phosphate + 2 H+ + tetradecanoate (n-C14:0)  (cytosol)
   Genes: L086_RS05290 or WP_002446716.1 or L086_RS03230 or WP_038812983.1

159. Lysophospholipase L2 (2-acylglycerophosphotidate, n-C14:1), EC 3.1.1.5
   2-tetradec-7-enoyl-sn-glycerol 3-phosphate + H2O -> Glycerol 3-phosphate + 2 H+ + tetradecenoate (n-C14:1)  (cytosol)
   Genes: WP_038812983.1 or L086_RS03230 or WP_002446716.1 or L086_RS05290

160. Lysophospholipase L2 (2-acylglycerophosphotidate, n-C16:0), EC 3.1.1.5
   2-hexadecanoyl-sn-glycerol 3-phosphate + H2O -> Glycerol 3-phosphate + 2 H+ + Hexadecanoate (n-C16:0)  (cytosol)
   Genes: WP_038812983.1 or L086_RS03230 or L086_RS05290 or WP_002446716.1

161. Lysophospholipase L2 (2-acylglycerophosphotidate, n-C16:1), EC 3.1.1.5
   2-hexadec-9-enoyl-sn-glycerol 3-phosphate + H2O -> Glycerol 3-phosphate + 2 H+ + Hexadecenoate (n-C16:1)  (cytosol)
   Genes: L086_RS03230 or WP_038812983.1 or WP_002446716.1 or L086_RS05290

162. Lysophospholipase L2 (2-acylglycerophosphotidate, n-C18:0), EC 3.1.1.5
   2-octadecanoyl-sn-glycerol 3-phosphate + H2O -> Glycerol 3-phosphate + 2 H+ + octadecanoate (n-C18:0)  (cytosol)
   Genes: L086_RS03230 or WP_038812983.1 or WP_002446716.1 or L086_RS05290

163. Lysophospholipase L2 (2-acylglycerophosphotidate, n-C18:1), EC 3.1.1.5
   2-octadec-11-enoyl-sn-glycerol 3-phosphate + H2O -> Glycerol 3-phosphate + 2 H+ + octadecenoate (n-C18:1)  (cytosol)
   Genes: WP_002446716.1 or L086_RS05290 or L086_RS03230 or WP_038812983.1

164. Lysophospholipase L2 (2-acylglycerophosphoethanolamine, n-C12:0), EC 3.1.1.5
   2-Acyl-sn-glycero-3-phosphoethanolamine (n-C12:0) + H2O -> laurate + sn-Glycero-3-phosphoethanolamine + H+  (cytosol)
   Genes: WP_038812983.1 or L086_RS03230 or L086_RS05290 or WP_002446716.1

165. Lysophospholipase L2 (2-acylglycerophosphoethanolamine, n-C14:0), EC 3.1.1.5
   2-Acyl-sn-glycero-3-phosphoethanolamine (n-C14:0) + H2O -> sn-Glycero-3-phosphoethanolamine + H+ + tetradecanoate (n-C14:0)  (cytosol)
   Genes: L086_RS03230 or WP_038812983.1 or L086_RS05290 or WP_002446716.1

166. Lysophospholipase L2 (2-acylglycerophosphoethanolamine, n-C14:1), EC 3.1.1.5
   2-Acyl-sn-glycero-3-phosphoethanolamine (n-C14:1) + H2O -> sn-Glycero-3-phosphoethanolamine + H+ + tetradecenoate (n-C14:1)  (cytosol)
   Genes: L086_RS03230 or WP_038812983.1 or WP_002446716.1 or L086_RS05290

167. Lysophospholipase L2 (2-acylglycerophosphoethanolamine, n-C16:0), EC 3.1.1.5
   2-Acyl-sn-glycero-3-phosphoethanolamine (n-C16:0) + H2O -> sn-Glycero-3-phosphoethanolamine + H+ + Hexadecanoate (n-C16:0)  (cytosol)
   Genes: WP_038812983.1 or L086_RS03230 or L086_RS05290 or WP_002446716.1

168. Lysophospholipase L2 (2-acylglycerophosphoethanolamine, n-C16:1), EC 3.1.1.5
   2-Acyl-sn-glycero-3-phosphoethanolamine (n-C16:1) + H2O -> sn-Glycero-3-phosphoethanolamine + H+ + Hexadecenoate (n-C16:1)  (cytosol)
   Genes: WP_002446716.1 or L086_RS05290 or WP_038812983.1 or L086_RS03230

169. Lysophospholipase L2 (2-acylglycerophosphoethanolamine, n-C18:0), EC 3.1.1.5
   2-Acyl-sn-glycero-3-phosphoethanolamine (n-C18:0) + H2O -> sn-Glycero-3-phosphoethanolamine + H+ + octadecanoate (n-C18:0)  (cytosol)
   Genes: WP_038812983.1 or L086_RS03230 or WP_002446716.1 or L086_RS05290

170. Lysophospholipase L2 (2-acylglycerophosphoethanolamine, n-C18:1), EC 3.1.1.5
   2-Acyl-sn-glycero-3-phosphoethanolamine (n-C18:1) + H2O -> sn-Glycero-3-phosphoethanolamine + H+ + octadecenoate (n-C18:1)  (cytosol)
   Genes: L086_RS03230 or WP_038812983.1 or L086_RS05290 or WP_002446716.1

171. Lysophospholipase L2 (2-acylglycerophosphoglycerol, n-C12:0), EC 3.1.1.5
   2-Acyl-sn-glycero-3-phosphoglycerol (n-C12:0) + H2O -> laurate + Glycerophosphoglycerol + H+  (cytosol)
   Genes: WP_038812983.1 or L086_RS03230 or WP_002446716.1 or L086_RS05290

172. Lysophospholipase L2 (2-acylglycerophosphoglycerol, n-C14:0), EC 3.1.1.5
   2-Acyl-sn-glycero-3-phosphoglycerol (n-C14:0) + H2O -> Glycerophosphoglycerol + H+ + tetradecanoate (n-C14:0)  (cytosol)
   Genes: WP_002446716.1 or L086_RS05290 or L086_RS03230 or WP_038812983.1

173. Lysophospholipase L2 (2-acylglycerophosphoglycerol, n-C14:1), EC 3.1.1.5
   2-Acyl-sn-glycero-3-phosphoglycerol (n-C14:1) + H2O -> Glycerophosphoglycerol + H+ + tetradecenoate (n-C14:1)  (cytosol)
   Genes: L086_RS05290 or WP_002446716.1 or WP_038812983.1 or L086_RS03230

174. Lysophospholipase L2 (2-acylglycerophosphoglycerol, n-C16:0), EC 3.1.1.5
   2-Acyl-sn-glycero-3-phosphoglycerol (n-C16:0) + H2O -> Glycerophosphoglycerol + H+ + Hexadecanoate (n-C16:0)  (cytosol)
   Genes: WP_002446716.1 or L086_RS05290 or WP_038812983.1 or L086_RS03230

175. Lysophospholipase L2 (2-acylglycerophosphoglycerol, n-C16:1), EC 3.1.1.5
   2-Acyl-sn-glycero-3-phosphoglycerol (n-C16:1) + H2O -> Glycerophosphoglycerol + H+ + Hexadecenoate (n-C16:1)  (cytosol)
   Genes: WP_002446716.1 or L086_RS05290 or WP_038812983.1 or L086_RS03230

176. Lysophospholipase L2 (2-acylglycerophosphoglycerol, n-C18:0), EC 3.1.1.5
   2-Acyl-sn-glycero-3-phosphoglycerol (n-C18:0) + H2O -> Glycerophosphoglycerol + H+ + octadecanoate (n-C18:0)  (cytosol)
   Genes: L086_RS03230 or WP_038812983.1 or WP_002446716.1 or L086_RS05290

177. Lysophospholipase L2 (2-acylglycerophosphoglycerol, n-C18:1), EC 3.1.1.5
   2-Acyl-sn-glycero-3-phosphoglycerol (n-C18:1) + H2O -> Glycerophosphoglycerol + H+ + octadecenoate (n-C18:1)  (cytosol)
   Genes: L086_RS05290 or WP_002446716.1 or WP_038812983.1 or L086_RS03230

Subsystem: Glycerophospholipid metabolism